Pathway: Metabolic pathways - Burkholderia thailandensis MSMB59 (part 4 of 10)
KEGG pathway btv01100
Organism: Burkholderia thailandensis MSMB59 (Prokaryotes > Bacteria > Betaproteobacteria > Burkholderia)
Derived from the reference map by orthology, which does not show that the pathway is active here.
Only part of this genome's gene assignments is listed here.

## Arginine succinyltransferase pathway, arginine => glutamate (module M00879, complete in this genome)
4. N-Succinyl-L-glutamate 5-semialdehyde <=> N-Succinyl-L-glutamate. N-Succinyl-L-glutamate 5-semialdehyde + NAD+ + H2O <=> N-Succinyl-L-glutamate + NADH + H+ (R05049, EC 1.2.1.71). Catalysed by succinylglutamic semialdehyde dehydrogenase: astD (BTHA_1573).
5. N-Succinyl-L-glutamate <=> L-Glutamate. N-Succinyl-L-glutamate + H2O <=> L-Glutamate + Succinate (R00411, EC 3.5.1.96). Catalysed by succinylglutamate desuccinylase: astE (BTHA_1575).

## GDP-D-Rha4N biosynthesis, Fru-6P => GDP-D-Rha4N (module M01006, complete in this genome)
1. D-Fructose 6-phosphate <=> D-Mannose 6-phosphate. D-Mannose 6-phosphate <=> D-Fructose 6-phosphate (R00772, EC 5.3.1.8). Catalysed by mannose-1-phosphate guanylyltransferase / mannose-6-phosphate isomerase: BTHA_3460.
2. D-Mannose 6-phosphate <=> D-Mannose 1-phosphate (R01818, EC 5.4.2.8). Catalysed by phosphomannomutase / phosphoglucomutase: BTHA_1255.
3. D-Mannose 1-phosphate <=> GDP-mannose. GTP + D-Mannose 1-phosphate <=> Diphosphate + GDP-mannose (R00885, EC 2.7.7.13). Catalysed by mannose-1-phosphate guanylyltransferase / mannose-6-phosphate isomerase: BTHA_3460.
4. GDP-mannose <=> GDP-4-dehydro-6-deoxy-D-mannose. GDP-mannose <=> GDP-4-dehydro-6-deoxy-D-mannose + H2O (R00888, EC 4.2.1.47). Catalysed by GDPmannose 4,6-dehydratase: gmd (BTHA_1115), gmd (BTHA_4403).
5. GDP-4-dehydro-6-deoxy-D-mannose <=> GDP-4-amino-4,6-dideoxy-alpha-D-mannose. GDP-4-amino-4,6-dideoxy-alpha-D-mannose + 2-Oxoglutarate <=> GDP-4-dehydro-6-deoxy-D-mannose + L-Glutamate (R10460, EC 2.6.1.102). Catalysed by perosamine synthetase: BTHA_5479.

## Adenine ribonucleotide biosynthesis, IMP => ADP,ATP (module M00049, complete in this genome)
1. IMP <=> N6-(1,2-Dicarboxyethyl)-AMP. GTP + IMP + L-Aspartate <=> GDP + Orthophosphate + N6-(1,2-Dicarboxyethyl)-AMP (R01135, EC 6.3.4.4). Catalysed by adenylosuccinate synthase: purA (BTHA_2075).
2. N6-(1,2-Dicarboxyethyl)-AMP <=> AMP. N6-(1,2-Dicarboxyethyl)-AMP <=> Fumarate + AMP (R01083, EC 4.3.2.2). Catalysed by adenylosuccinate lyase: purB.
3. AMP <=> ADP. ATP + AMP <=> 2 ADP (R00127, EC 2.7.4.3). Catalysed by adenylate kinase: adk (BTHA_3183).
4. ADP <=> ATP. ATP + NDP <=> ADP + Nucleoside triphosphate (R00331, EC 2.7.4.6). Catalysed by nucleoside-diphosphate kinase: BTHA_2061.

## CMP-KDO biosynthesis, ribulose-5P => CMP-KDO (module M00063, complete in this genome)
1. D-Ribulose 5-phosphate <=> D-Arabinose 5-phosphate. D-Arabinose 5-phosphate <=> D-Ribulose 5-phosphate (R01530, EC 5.3.1.13). Catalysed by arabinose-5-phosphate isomerase: BTHA_1146, BTHA_3492.
2. D-Arabinose 5-phosphate <=> 3-Deoxy-D-manno-octulosonate 8-phosphate. 3-Deoxy-D-manno-octulosonate 8-phosphate + Orthophosphate <=> Phosphoenolpyruvate + D-Arabinose 5-phosphate + H2O (R03254, EC 2.5.1.55). Catalysed by 2-dehydro-3-deoxyphosphooctonate aldolase (KDO 8-P synthase): kdsA (BTHA_1144), kdsA (BTHA_1697).
3. 3-Deoxy-D-manno-octulosonate 8-phosphate <=> 3-Deoxy-D-manno-octulosonate. 3-Deoxy-D-manno-octulosonate 8-phosphate + H2O <=> 3-Deoxy-D-manno-octulosonate + Orthophosphate (R03350, EC 3.1.3.45). Catalysed by 3-deoxy-D-manno-octulosonate 8-phosphate phosphatase (KDO 8-P phosphatase): BTHA_1145, BTHA_3493.
4. 3-Deoxy-D-manno-octulosonate <=> CMP-3-deoxy-D-manno-octulosonate. CTP + 3-Deoxy-D-manno-octulosonate <=> Diphosphate + CMP-3-deoxy-D-manno-octulosonate (R03351, EC 2.7.7.38). Catalysed by 3-deoxy-manno-octulosonate cytidylyltransferase (CMP-KDO synthetase): kdsB (BTHA_3182).

## Pantothenate biosynthesis, valine/L-aspartate => pantothenate (module M00119, complete in this genome)
1. L-Valine <=> 3-Methyl-2-oxobutanoic acid. Reaction R01214 (ilvE), as in step 5 of module M00019.
2. 3-Methyl-2-oxobutanoic acid <=> 2-Dehydropantoate. 5,10-Methylenetetrahydrofolate + 3-Methyl-2-oxobutanoic acid + H2O <=> Tetrahydrofolate + 2-Dehydropantoate (R01226, EC 2.1.2.11). Catalysed by 3-methyl-2-oxobutanoate hydroxymethyltransferase: panB (BTHA_1093).
3. 2-Dehydropantoate <=> (R)-Pantoate. Reaction R02472.
4. New starting compound: L-Aspartate <=> beta-Alanine. L-Aspartate <=> beta-Alanine + CO2 (R00489, EC 4.1.1.11). Catalysed by aspartate 1-decarboxylase: panD (BTHA_3061).
5. (R)-Pantoate + beta-Alanine <=> Pantothenate. ATP + (R)-Pantoate + beta-Alanine <=> AMP + Diphosphate + Pantothenate (R02473, EC 6.3.2.1). Catalysed by pantoate--beta-alanine ligase: panC (BTHA_3060).

## Entner-Doudoroff pathway, glucose-6P => glyceraldehyde-3P + pyruvate (module M00008, complete in this genome)
1. beta-D-Glucose 6-phosphate <=> D-Glucono-1,5-lactone 6-phosphate. Reaction R02736 (zwf), as in step 1 of module M00006.
2. D-Glucono-1,5-lactone 6-phosphate <=> 6-Phospho-D-gluconate. Reaction R02035 (BTHA_1335, BTHA_2939), as in step 2 of module M00006.
3. 6-Phospho-D-gluconate <=> 2-Dehydro-3-deoxy-6-phospho-D-gluconate. 6-Phospho-D-gluconate <=> 2-Dehydro-3-deoxy-6-phospho-D-gluconate + H2O (R02036, EC 4.2.1.12). Catalysed by phosphogluconate dehydratase: edd (BTHA_1001).
4. 2-Dehydro-3-deoxy-6-phospho-D-gluconate <=> D-Glyceraldehyde 3-phosphate + Pyruvate (R05605, EC 4.1.2.14). Catalysed by 2-dehydro-3-deoxyphosphogluconate aldolase / (4S)-4-hydroxy-2-oxoglutarate aldolase: eda (BTHA_1002).

## Assimilatory sulfate reduction, sulfate => H2S (module M00176, complete in this genome)
1. Sulfate <=> Adenylyl sulfate. ATP + Sulfate <=> Diphosphate + Adenylyl sulfate (R00529, EC 2.7.7.4). Catalysed by sulfate adenylyltransferase subunit 1: cysN (BTHA_3090); sulfate adenylyltransferase subunit 2: cysD (BTHA_1807), cysD (BTHA_3091).
2. Adenylyl sulfate <=> 3'-Phosphoadenylyl sulfate. ATP + Adenylyl sulfate <=> ADP + 3'-Phosphoadenylyl sulfate (R00509, EC 2.7.1.25). Catalysed by adenylylsulfate kinase: cysC (BTHA_1612), cysC (BTHA_1791), cysC (BTHA_4642).
3. 3'-Phosphoadenylyl sulfate <=> Sulfite. Thioredoxin + 3'-Phosphoadenylyl sulfate <=> Thioredoxin disulfide + Sulfite + Adenosine 3',5'-bisphosphate (R02021, EC 1.8.4.8). Catalysed by phosphoadenosine phosphosulfate reductase: BTHA_3092.
4. Sulfite <=> Hydrogen sulfide. Hydrogen sulfide + 3 NADP+ + 3 H2O <=> Sulfite + 3 NADPH + 3 H+ (R00858, EC 1.8.1.2). Catalysed by sulfite reductase (NADPH) hemoprotein beta-component: BTHA_3094.

## Glycine cleavage system (module M00621, complete in this genome)
1. Glycine + Lipoylprotein <=> [Protein]-S8-aminomethyldihydrolipoyllysine + CO2 (R03425, EC 1.4.4.2). Catalysed by glycine cleavage system P protein (glycine dehydrogenase): gcvP (BTHA_343).
2. [Protein]-S8-aminomethyldihydrolipoyllysine + Tetrahydrofolate <=> Dihydrolipoylprotein + 5,10-Methylenetetrahydrofolate + Ammonia (R04125, EC 2.1.2.10). Catalysed by glycine cleavage system T protein (aminomethyltransferase): gcvT (BTHA_345).
3. Dihydrolipoylprotein <=> Lipoylprotein. Dihydrolipoylprotein + NAD+ <=> Lipoylprotein + NADH + H+ (R03815, EC 1.8.1.4). Catalysed by dihydrolipoyl dehydrogenase: lpdA.
4. From the substrate of step 2: Glycine + Tetrahydrofolate <=> Ammonia + 5,10-Methylenetetrahydrofolate. Glycine + Tetrahydrofolate + NAD+ <=> 5,10-Methylenetetrahydrofolate + Ammonia + CO2 + NADH + H+ (R01221, EC 1.4.1.27). Catalysed by glycine cleavage system P protein (glycine dehydrogenase): gcvP; dihydrolipoyl dehydrogenase: lpdA; glycine cleavage system T protein (aminomethyltransferase): gcvT; glycine cleavage system H protein: gcvH (BTHA_344).

## Catechol ortho-cleavage, catechol => 3-oxoadipate (module M00568, complete in this genome)
1. Catechol <=> cis,cis-Muconate. Catechol + Oxygen <=> cis,cis-Muconate (R00817, EC 1.13.11.1). Catalysed by catechol 1,2-dioxygenase: catA (BTHA_4608).
2. cis,cis-Muconate <=> (S)-5-Oxo-2,5-dihydrofuran-2-acetate (R06989, EC 5.5.1.1). Catalysed by muconate cycloisomerase: catB (BTHA_4607).
3. (S)-5-Oxo-2,5-dihydrofuran-2-acetate <=> 2-Oxo-2,3-dihydrofuran-5-acetate (R06990, EC 5.3.3.4). Catalysed by muconolactone D-isomerase: catC (BTHA_4609).
4. 2-Oxo-2,3-dihydrofuran-5-acetate <=> 3-Oxoadipate. 2-Oxo-2,3-dihydrofuran-5-acetate + H2O <=> 3-Oxoadipate (R02991, EC 3.1.1.24). Catalysed by 3-oxoadipate enol-lactonase: pcaD (BTHA_5046).

## Leucine biosynthesis, 2-oxoisovalerate => 2-oxoisocaproate (module M00432, complete in this genome)
1. 3-Methyl-2-oxobutanoic acid + Acetyl-CoA <=> alpha-Isopropylmalate. alpha-Isopropylmalate + CoA <=> Acetyl-CoA + 3-Methyl-2-oxobutanoic acid + H2O (R01213, EC 2.3.3.13). Catalysed by 2-isopropylmalate synthase: leuA (BTHA_2861), leuA (BTHA_3523).
2. alpha-Isopropylmalate => (2R,3S)-3-Isopropylmalate. alpha-Isopropylmalate <=> 2-Isopropylmaleate + H2O (R03968, EC 4.2.1.33). Catalysed by 3-isopropylmalate/(R)-2-methylmalate dehydratase large subunit: leuC (BTHA_4422); 3-isopropylmalate/(R)-2-methylmalate dehydratase small subunit: leuD (BTHA_4420). Then: (2R,3S)-3-Isopropylmalate <=> 2-Isopropylmaleate + H2O (R04001, EC 4.2.1.33). Catalysed by 3-isopropylmalate/(R)-2-methylmalate dehydratase large subunit: leuC; 3-isopropylmalate/(R)-2-methylmalate dehydratase small subunit: leuD.
3. (2R,3S)-3-Isopropylmalate <=> 4-Methyl-2-oxopentanoate. (2R,3S)-3-Isopropylmalate + NAD+ <=> (2S)-2-Isopropyl-3-oxosuccinate + NADH + H+ (R04426, EC 1.1.1.85). Catalysed by 3-isopropylmalate dehydrogenase: leuB (BTHA_4419). Then: 4-Methyl-2-oxopentanoate + CO2 <=> (2S)-2-Isopropyl-3-oxosuccinate (R01652). Non-enzymatic.

## Fatty acid biosynthesis, initiation (module M00082, complete in this genome)
1. Acetyl-CoA <=> Malonyl-CoA. ATP + Acetyl-CoA + HCO3- <=> ADP + Orthophosphate + Malonyl-CoA (R00742, EC 6.4.1.2). Catalysed by acetyl-CoA carboxylase, biotin carboxylase subunit: accC (BTHA_949); acetyl-CoA carboxylase carboxyl transferase subunit alpha: accA (BTHA_1782), accA (BTHA_5777); acetyl-CoA carboxylase carboxyl transferase subunit beta: accD (BTHA_4411); acetyl-CoA carboxylase biotin carboxyl carrier protein: accB (BTHA_950).
2. Malonyl-CoA <=> Malonyl-[acyl-carrier protein]. Malonyl-CoA + Acyl-carrier protein <=> CoA + Malonyl-[acyl-carrier protein] (R01626, EC 2.3.1.39). Catalysed by [acyl-carrier-protein] S-malonyltransferase: fabD (BTHA_1503), mdcH (BTHA_2632).
3. From the substrate of step 1: Acetyl-CoA <=> Acetyl-[acyl-carrier protein]. Reaction R01624.
4. Acetyl-[acyl-carrier protein] + Malonyl-[acyl-carrier protein] <=> Acetoacetyl-[acp]. Reaction R04355 (fabF), as in step 1 of module M00083.
Alternative to steps 3-4: Acetyl-CoA + Malonyl-[acyl-carrier protein] <=> Acetoacetyl-[acp]. Acetyl-CoA + Malonyl-[acyl-carrier protein] <=> Acetoacetyl-[acp] + CoA + CO2 (R10707, EC 2.3.1.180). Catalysed by 3-oxoacyl-[acyl-carrier-protein] synthase III: fabH (BTHA_1502), pqsD (BTHA_5527).

## dTDP-L-Rha biosynthesis, Glc-1P => dTDP-L-Rha (module M00793, complete in this genome)
1. D-Glucose 1-phosphate <=> dTDP-glucose. dTTP + D-Glucose 1-phosphate <=> Diphosphate + dTDP-glucose (R02328, EC 2.7.7.24). Catalysed by glucose-1-phosphate thymidylyltransferase: rfbA (BTHA_1236).
2. dTDP-glucose <=> dTDP-4-oxo-6-deoxy-D-glucose. dTDP-glucose <=> dTDP-4-oxo-6-deoxy-D-glucose + H2O (R06513, EC 4.2.1.46). Catalysed by dTDP-glucose 4,6-dehydratase: rfbB (BTHA_1235).
3. dTDP-4-oxo-6-deoxy-D-glucose <=> dTDP-4-dehydro-beta-L-rhamnose (R06514, EC 5.1.3.13). Catalysed by dTDP-4-dehydrorhamnose 3,5-epimerase: rfbC (BTHA_1237).
4. dTDP-4-dehydro-beta-L-rhamnose <=> dTDP-L-rhamnose. dTDP-L-rhamnose + NADP+ <=> dTDP-4-dehydro-beta-L-rhamnose + NADPH + H+ (R02777, EC 1.1.1.133). Catalysed by dTDP-4-dehydrorhamnose reductase: rfbD (BTHA_1238).

## Lipoic acid biosynthesis, plants and bacteria, octanoyl-ACP => dihydrolipoyl-E2/H (module M00881, complete in this genome)
1. Octanoyl-[acp] <=> [Lipoyl-carrier protein E2]-N6-octanoyl-L-lysine. Octanoyl-[acp] + Lipoyl-carrier protein E2 <=> [Lipoyl-carrier protein E2]-N6-octanoyl-L-lysine + Acyl-carrier protein (R12427, EC 2.3.1.181). Catalysed by lipoyl(octanoyl) transferase: lipB (BTHA_48).
2. [Lipoyl-carrier protein E2]-N6-octanoyl-L-lysine <=> Enzyme N6-(dihydrolipoyl)lysine. [Lipoyl-carrier protein E2]-N6-octanoyl-L-lysine + [Fe-S] cluster scaffold protein carrying a [4Fe-4S]2+ cluster + 2 S-Adenosyl-L-methionine + 2 Reduced [2Fe-2S] ferredoxin + 8 H+ <=> Enzyme N6-(dihydrolipoyl)lysine + [Fe-S] cluster scaffold protein + 2 Hydrogen sulfide + 4 Fe2+ + 2 L-Methionine + 2 5'-Deoxyadenosine + 2 Oxidized [2Fe-2S] ferredoxin (R12423, EC 2.8.1.8). Catalysed by lipoyl synthase: lipA (BTHA_47).
3. From the substrate of step 1: Octanoyl-[acp] <=> [Glycine cleavage system H]-N6-octanoyl-L-lysine. Octanoyl-[acp] + Glycine cleavage system H <=> [Glycine cleavage system H]-N6-octanoyl-L-lysine + Acyl-carrier protein (R12428, EC 2.3.1.181). Catalysed by lipoyl(octanoyl) transferase: lipB.
4. [Glycine cleavage system H]-N6-octanoyl-L-lysine <=> Dihydrolipoylprotein. [Glycine cleavage system H]-N6-octanoyl-L-lysine + [Fe-S] cluster scaffold protein carrying a [4Fe-4S]2+ cluster + 2 S-Adenosyl-L-methionine + 2 Reduced [2Fe-2S] ferredoxin + 8 H+ <=> Dihydrolipoylprotein + [Fe-S] cluster scaffold protein + 2 Hydrogen sulfide + 4 Fe2+ + 2 L-Methionine + 2 5'-Deoxyadenosine + 2 Oxidized [2Fe-2S] ferredoxin (R12424, EC 2.8.1.8). Catalysed by lipoyl synthase: lipA.

## Guanine ribonucleotide degradation, GMP => Urate (module M00959, complete in this genome)
1. GMP <=> Guanosine. GMP + H2O <=> Guanosine + Orthophosphate (R01227, EC 3.1.3.5). Catalysed by 5'/3'-nucleotidase: surE.
2. Guanosine <=> Guanine. Guanosine + Orthophosphate <=> Guanine + alpha-D-Ribose 1-phosphate (R02147, EC 2.4.2.1). Catalysed by purine-nucleoside/S-methyl-5'-thioadenosine phosphorylase / adenosine deaminase: BTHA_2084.
3. Guanine <=> Xanthine. Guanine + H2O <=> Xanthine + Ammonia (R01676, EC 3.5.4.3). Catalysed by guanine deaminase: guaD (BTHA_1397).
4. Xanthine <=> Urate. Reaction R02103 (xdhA, xdhB), as in step 7 of module M00958.

## Thiamine salvage pathway, HMP/HET => TMP (module M00899, complete in this genome)
1. 5-(2-Hydroxyethyl)-4-methylthiazole <=> 4-Methyl-5-(2-phosphooxyethyl)thiazole. ATP + 5-(2-Hydroxyethyl)-4-methylthiazole <=> ADP + 4-Methyl-5-(2-phosphooxyethyl)thiazole (R04448, EC 2.7.1.50). Catalysed by hydroxyethylthiazole kinase: BTHA_3876.
2. New starting compound: 4-Amino-5-hydroxymethyl-2-methylpyrimidine <=> 4-Amino-2-methyl-5-(phosphooxymethyl)pyrimidine. ATP + 4-Amino-5-hydroxymethyl-2-methylpyrimidine <=> ADP + 4-Amino-2-methyl-5-(phosphooxymethyl)pyrimidine (R03471, EC 2.7.1.49). Catalysed by hydroxymethylpyrimidine/phosphomethylpyrimidine kinase: BTHA_1225, thiD (BTHA_1844), thiD (BTHA_3842).
3. 4-Amino-2-methyl-5-(phosphooxymethyl)pyrimidine <=> 4-Amino-5-hydroxymethyl-2-methylpyrimidine diphosphate. ATP + 4-Amino-2-methyl-5-(phosphooxymethyl)pyrimidine <=> ADP + 4-Amino-5-hydroxymethyl-2-methylpyrimidine diphosphate (R04509, EC 2.7.4.7). Catalysed by hydroxymethylpyrimidine/phosphomethylpyrimidine kinase: BTHA_1225, thiD.
4. 4-Amino-5-hydroxymethyl-2-methylpyrimidine diphosphate + 4-Methyl-5-(2-phosphooxyethyl)thiazole <=> Thiamin monophosphate. 4-Amino-5-hydroxymethyl-2-methylpyrimidine diphosphate + 4-Methyl-5-(2-phosphooxyethyl)thiazole <=> Diphosphate + Thiamin monophosphate (R03223, EC 2.5.1.3). Catalysed by thiamine-phosphate pyrophosphorylase: thiE (BTHA_739).

## UDP-MurNAc biosynthesis, anhMurNAc => UDP-MurNAc (module M00996, complete in this genome)
1. 1,6-Anhydro-N-acetyl-beta-muramate <=> N-Acetylmuramic acid 6-phosphate. ATP + 1,6-Anhydro-N-acetyl-beta-muramate + H2O <=> ADP + N-Acetylmuramic acid 6-phosphate (R12755, EC 2.7.1.170). Catalysed by anhydro-N-acetylmuramic acid kinase: anmK (BTHA_1023).
2. N-Acetylmuramic acid 6-phosphate <=> N-Acetylmuramate. N-Acetylmuramic acid 6-phosphate + H2O <=> N-Acetylmuramate + Orthophosphate (R11785, EC 3.1.3.105). Catalysed by N-acetyl-D-muramate 6-phosphate phosphatase: gph (BTHA_1415).
3. N-Acetylmuramate <=> N-Acetylmuramic acid alpha-1-phosphate. N-Acetylmuramate + ATP <=> N-Acetylmuramic acid alpha-1-phosphate + ADP (R11024, EC 2.7.1.221). Catalysed by N-acetylmuramate 1-kinase: BTHA_3409.
4. N-Acetylmuramic acid alpha-1-phosphate <=> UDP-N-acetylmuramate. N-Acetylmuramic acid alpha-1-phosphate + UTP <=> UDP-N-acetylmuramate + Diphosphate (R11025, EC 2.7.7.99). Catalysed by N-acetyl-alpha-D-muramate 1-phosphate uridylyltransferase: BTHA_3410.

## Serine biosynthesis, glycerate-3P => serine (module M00020, complete in this genome)
1. 3-Phospho-D-glycerate <=> 3-Phosphonooxypyruvate. 3-Phospho-D-glycerate + NAD+ <=> 3-Phosphonooxypyruvate + NADH + H+ (R01513, EC 1.1.1.95). Catalysed by D-3-phosphoglycerate dehydrogenase / 2-oxoglutarate reductase: BTHA_2803, BTHA_325, BTHA_4106.
2. 3-Phosphonooxypyruvate <=> O-Phospho-L-serine. O-Phospho-L-serine + 2-Oxoglutarate <=> 3-Phosphonooxypyruvate + L-Glutamate (R04173, EC 2.6.1.52). Catalysed by phosphoserine aminotransferase: serC (BTHA_1420), serC (BTHA_1805).
3. O-Phospho-L-serine <=> L-Serine. O-Phospho-L-serine + H2O <=> L-Serine + Orthophosphate (R00582, EC 3.1.3.3). Catalysed by phosphoserine phosphatase: serB (BTHA_2094), BTHA_4941.

## Phenylalanine biosynthesis, chorismate => phenylpyruvate => phenylalanine (module M00024, complete in this genome)
1. Chorismate <=> Prephenate (R01715, EC 5.4.99.5). Catalysed by chorismate mutase: BTHA_1382; chorismate mutase / prephenate dehydratase: pheA (BTHA_1421).
2. Prephenate <=> Phenylpyruvate. Prephenate <=> Phenylpyruvate + H2O + CO2 (R01373, EC 4.2.1.51, 4.2.1.91). Catalysed by cyclohexadienyl dehydratase: pheC (BTHA_376); chorismate mutase / prephenate dehydratase: pheA.
3. Phenylpyruvate <=> L-Phenylalanine. L-Phenylalanine + 2-Oxoglutarate <=> Phenylpyruvate + L-Glutamate (R00694, EC 2.6.1.57, 2.6.1.9). Catalysed by histidinol-phosphate aminotransferase: hisC; aromatic-amino-acid transaminase: tyrB, BTHA_5441.

## Pentose phosphate pathway, non-oxidative phase, fructose-6P => ribose-5P (module M00007, complete in this genome)
1. D-Fructose 6-phosphate + D-Glyceraldehyde 3-phosphate <=> D-Erythrose 4-phosphate + D-Xylulose 5-phosphate. Reaction R01067.
2. D-Erythrose 4-phosphate + D-Fructose 6-phosphate <=> Sedoheptulose 7-phosphate + D-Glyceraldehyde 3-phosphate. Sedoheptulose 7-phosphate + D-Glyceraldehyde 3-phosphate <=> D-Erythrose 4-phosphate + D-Fructose 6-phosphate (R08575, EC 2.2.1.2). Catalysed by transaldolase: tal (BTHA_2953).
3. Sedoheptulose 7-phosphate + D-Glyceraldehyde 3-phosphate <=> D-Ribose 5-phosphate + D-Xylulose 5-phosphate. Reaction R01641.
4. D-Xylulose 5-phosphate <=> D-Ribulose 5-phosphate. D-Ribulose 5-phosphate <=> D-Xylulose 5-phosphate (R01529, EC 5.1.3.1). Catalysed by ribulose-phosphate 3-epimerase: rpe (BTHA_872).
5. D-Ribulose 5-phosphate <=> D-Ribose 5-phosphate. D-Ribose 5-phosphate <=> D-Ribulose 5-phosphate (R01056, EC 5.3.1.6). Catalysed by ribose 5-phosphate isomerase A: rpiA (BTHA_2391).

## Proline biosynthesis, glutamate => proline (module M00015, complete in this genome)
1. L-Glutamate <=> L-Glutamyl 5-phosphate. ATP + L-Glutamate <=> ADP + L-Glutamyl 5-phosphate (R00239, EC 2.7.2.11). Catalysed by glutamate 5-kinase: proB (BTHA_931).
2. L-Glutamyl 5-phosphate <=> L-Glutamate 5-semialdehyde. L-Glutamate 5-semialdehyde + Orthophosphate + NADP+ <=> L-Glutamyl 5-phosphate + NADPH + H+ (R03313, EC 1.2.1.41). Catalysed by glutamate-5-semialdehyde dehydrogenase: proA (BTHA_998).
3. L-Glutamate 5-semialdehyde <=> (S)-1-Pyrroline-5-carboxylate. L-Glutamate 5-semialdehyde <=> (S)-1-Pyrroline-5-carboxylate + H2O (R03314). Non-enzymatic.
4. (S)-1-Pyrroline-5-carboxylate <=> L-Proline. L-Proline + NADP+ <=> (S)-1-Pyrroline-5-carboxylate + NADPH + H+ (R01251, EC 1.5.1.2). Catalysed by pyrroline-5-carboxylate reductase: proC (BTHA_1070).

## Acylglycerol degradation (module M00098, complete in this genome)
1. Triacylglycerol <=> 1,2-Diacyl-sn-glycerol. Triacylglycerol + H2O <=> 1,2-Diacyl-sn-glycerol + Fatty acid (R02250, EC 3.1.1.3). Catalysed by triacylglycerol lipase: lip (BTHA_4454), lip (BTHA_5129).
2. 1,2-Diacyl-sn-glycerol <=> 1-Acylglycerol. 1,2-Diacyl-sn-glycerol + H2O <=> 1-Acylglycerol + Fatty acid (R02687, EC 3.1.1.3). Catalysed by triacylglycerol lipase: lip.
3. 1-Acylglycerol <=> Glycerol. 1-Acylglycerol + H2O <=> Glycerol + Fatty acid (R01351, EC 3.1.1.23). Catalysed by acylglycerol lipase: BTHA_1435.

## UDP-Glc biosynthesis, Glc => UDP-Glc (module M00549, complete in this genome)
1. alpha-D-Glucose <=> alpha-D-Glucose 6-phosphate. Reaction R01786 (glk), as in step 1 of module M00001.
2. alpha-D-Glucose 6-phosphate <=> D-Glucose 1-phosphate. D-Glucose 1-phosphate <=> alpha-D-Glucose 6-phosphate (R00959, EC 5.4.2.2). Catalysed by phosphomannomutase / phosphoglucomutase: BTHA_1255.
3. D-Glucose 1-phosphate <=> UDP-glucose. UTP + D-Glucose 1-phosphate <=> Diphosphate + UDP-glucose (R00289, EC 2.7.7.9). Catalysed by UTP--glucose-1-phosphate uridylyltransferase: galU (BTHA_1147), galU (BTHA_2502), galU (BTHA_4396).

## Betaine biosynthesis, choline => betaine (module M00555, complete in this genome)
1. Choline <=> Betaine aldehyde. Choline + Acceptor <=> Betaine aldehyde + Reduced acceptor (R01025, EC 1.1.99.1). Catalysed by choline dehydrogenase: betA (BTHA_4075).
2. Betaine aldehyde <=> Betaine. Betaine aldehyde + NAD+ + H2O <=> Betaine + NADH + 2 H+ (R02565, EC 1.2.1.8). Catalysed by betaine-aldehyde dehydrogenase: betB (BTHA_4074), BTHA_5305. Alternatively: Betaine aldehyde + NADP+ + H2O <=> Betaine + NADPH + 2 H+ (R02566, EC 1.2.1.8). Catalysed by betaine-aldehyde dehydrogenase: betB, BTHA_5305.

## Assimilatory nitrate reduction, nitrate => ammonia (module M00531, complete in this genome)
1. Nitrate <=> Nitrite. Nitrite + Acceptor + H2O <=> Nitrate + Reduced acceptor (R00798, EC 1.7.99.-). Catalysed by nitrate reductase / nitrite oxidoreductase, beta subunit: narH (BTHA_1657), narH (BTHA_3898); assimilatory nitrate reductase catalytic subunit: BTHA_3520; nitrate reductase gamma subunit: narI (BTHA_1655), narI (BTHA_3896).
2. Nitrite <=> Ammonia. Ammonia + 3 NAD+ + 2 H2O <=> Nitrite + 3 NADH + 3 H+ (R00787, EC 1.7.1.15, 1.7.1.4). Catalysed by nitrite reductase (NADH) large subunit: nirB (BTHA_3983); nitrite reductase (NADH) small subunit: nirD (BTHA_3982); nitrite reductase [NAD(P)H] small subunit: nirD (BTHA_3519); nitrite reductase [NAD(P)H] large subunit: nirB (BTHA_3518). Alternatively: Ammonia + 3 NADP+ + 2 H2O <=> Nitrite + 3 NADPH + 3 H+ (R00789, EC 1.7.1.4). Catalysed by nitrite reductase [NAD(P)H] small subunit: nirD; nitrite reductase [NAD(P)H] large subunit: nirB.

## Phosphatidylcholine (PC) biosynthesis, PE => PC (module M00091, complete in this genome)
1. Phosphatidylethanolamine <=> Phosphatidyl-N-methylethanolamine. S-Adenosyl-L-methionine + Phosphatidylethanolamine <=> S-Adenosyl-L-homocysteine + Phosphatidyl-N-methylethanolamine (R02056, EC 2.1.1.17). Catalysed by phosphatidylethanolamine/phosphatidyl-N-methylethanolamine N-methyltransferase: BTHA_1414.
2. Phosphatidyl-N-methylethanolamine <=> Phosphatidyl-N-dimethylethanolamine. S-Adenosyl-L-methionine + Phosphatidyl-N-methylethanolamine <=> S-Adenosyl-L-homocysteine + Phosphatidyl-N-dimethylethanolamine (R03424, EC 2.1.1.71). Catalysed by phosphatidylethanolamine/phosphatidyl-N-methylethanolamine N-methyltransferase: BTHA_1414.
3. Phosphatidyl-N-dimethylethanolamine <=> Phosphatidylcholine. S-Adenosyl-L-methionine + Phosphatidyl-N-dimethylethanolamine <=> S-Adenosyl-L-homocysteine + Phosphatidylcholine (R01320, EC 2.1.1.71). Catalysed by phosphatidylethanolamine/phosphatidyl-N-methylethanolamine N-methyltransferase: BTHA_1414.

## Phosphatidylethanolamine (PE) biosynthesis, PA => PS => PE (module M00093, complete in this genome)
1. Phosphatidate <=> CDP-diacylglycerol. CTP + Phosphatidate <=> Diphosphate + CDP-diacylglycerol (R01799, EC 2.7.7.41). Catalysed by phosphatidate cytidylyltransferase: BTHA_1871.
2. CDP-diacylglycerol <=> Phosphatidylserine. CDP-diacylglycerol + L-Serine <=> CMP + Phosphatidylserine (R01800, EC 2.7.8.8). Catalysed by CDP-diacylglycerol---serine O-phosphatidyltransferase: pssA (BTHA_2862).
3. Phosphatidylserine <=> Phosphatidylethanolamine. Phosphatidylserine <=> Phosphatidylethanolamine + CO2 (R02055, EC 4.1.1.65). Catalysed by phosphatidylserine decarboxylase: BTHA_2863.

## Arginine biosynthesis, ornithine => arginine (module M00844, complete in this genome)
1. Carbamoyl phosphate + L-Ornithine <=> L-Citrulline. Carbamoyl phosphate + L-Ornithine <=> Orthophosphate + L-Citrulline (R01398, EC 2.1.3.3). Catalysed by ornithine carbamoyltransferase: argF (BTHA_2263), argF (BTHA_3189).
2. L-Citrulline + L-Aspartate <=> N-(L-Arginino)succinate. ATP + L-Citrulline + L-Aspartate <=> AMP + Diphosphate + N-(L-Arginino)succinate (R01954, EC 6.3.4.5). Catalysed by argininosuccinate synthase: argG (BTHA_154).
3. N-(L-Arginino)succinate <=> L-Arginine + Fumarate. N-(L-Arginino)succinate <=> Fumarate + L-Arginine (R01086, EC 4.3.2.1). Catalysed by argininosuccinate lyase: BTHA_1810, argH (BTHA_3045).

## Glutathione biosynthesis, glutamate => glutathione (module M00118, complete in this genome)
1. L-Glutamate <=> gamma-L-Glutamyl-L-cysteine. ATP + L-Glutamate + L-Cysteine <=> ADP + Orthophosphate + gamma-L-Glutamyl-L-cysteine (R00894, EC 6.3.2.2). Catalysed by glutamate---cysteine ligase: gshA (BTHA_24), gshA (BTHA_314); glutamate---cysteine ligase / carboxylate-amine ligase: ybdK (BTHA_416).
2. gamma-L-Glutamyl-L-cysteine <=> Glutathione. ATP + gamma-L-Glutamyl-L-cysteine + Glycine <=> ADP + Orthophosphate + Glutathione (R00497, EC 6.3.2.3). Catalysed by glutathione synthase: gshB (BTHA_23).

## Anthranilate degradation, anthranilate => catechol (module M00637, complete in this genome)
1. Anthranilate <=> Catechol. Anthranilate + Oxygen + NADH + H+ <=> Catechol + Ammonia + CO2 + NAD+ (R00823, EC 1.14.12.1). Catalysed by anthranilate 1,2-dioxygenase large subunit: BTHA_4604; anthranilate 1,2-dioxygenase small subunit: BTHA_4603; anthranilate 1,2-dioxygenase ferredoxin component: ndoA (BTHA_4602); anthranilate 1,2-dioxygenase ferredoxin reductase component: BTHA_4601. Alternatively: Anthranilate + Oxygen + NADPH + H+ <=> Catechol + Ammonia + CO2 + NADP+ (R00825, EC 1.14.12.1). Catalysed by anthranilate 1,2-dioxygenase large subunit: BTHA_4604; anthranilate 1,2-dioxygenase small subunit: BTHA_4603; anthranilate 1,2-dioxygenase ferredoxin component: ndoA; anthranilate 1,2-dioxygenase ferredoxin reductase component: BTHA_4601.

## Phosphate acetyltransferase-acetate kinase pathway, acetyl-CoA => acetate (module M00579, complete in this genome)
1. Acetyl-CoA <=> Acetyl phosphate. Acetyl-CoA + Orthophosphate <=> CoA + Acetyl phosphate (R00230, EC 2.3.1.8). Catalysed by phosphate acetyltransferase: BTHA_4672.
2. Acetyl phosphate <=> Acetate. ATP + Acetate <=> ADP + Acetyl phosphate (R00315, EC 2.7.2.1). Catalysed by acetate kinase: ackA (BTHA_4673).

## Proline degradation, proline => glutamate (module M00970, complete in this genome)
1. L-Proline <=> (S)-1-Pyrroline-5-carboxylate. L-Proline + Quinone <=> (S)-1-Pyrroline-5-carboxylate + Hydroquinone (R01253, EC 1.5.5.2). Catalysed by proline dehydrogenase: BTHA_1150; RHH-type transcriptional regulator, proline utilization regulon repressor / proline dehydrogenase / delta 1-pyrroline-5-carboxylate dehydrogenase: BTHA_372.
2. (S)-1-Pyrroline-5-carboxylate <=> L-Glutamate 5-semialdehyde. L-Glutamate 5-semialdehyde <=> (S)-1-Pyrroline-5-carboxylate + H2O (R03314). Non-enzymatic.
3. L-Glutamate 5-semialdehyde <=> L-Glutamate. L-Glutamate 5-semialdehyde + NADP+ + H2O <=> L-Glutamate + NADPH + H+ (R13148, EC 1.2.1.88). Catalysed by RHH-type transcriptional regulator, proline utilization regulon repressor / proline dehydrogenase / delta 1-pyrroline-5-carboxylate dehydrogenase: BTHA_372.

## Cobalamin biosynthesis, anaerobic, uroporphyrinogen III => sirohydrochlorin => cobyrinate a,c-diamide (module M00924, partly present)
1. Uroporphyrinogen III <=> Precorrin 2. 2 S-Adenosyl-L-methionine + Uroporphyrinogen III <=> 2 S-Adenosyl-L-homocysteine + Precorrin 2 (R03194, EC 2.1.1.107). Catalysed by uroporphyrin-III C-methyltransferase: cobA (BTHA_3089), cobA (BTHA_3985); uroporphyrinogen III methyltransferase / synthase: BTHA_3036.
2. Precorrin 2 <=> Sirohydrochlorin. Reaction R03947.
3. Sirohydrochlorin <=> Cobalt-sirohydrochlorin. Sirohydrochlorin + Cobalt ion <=> Cobalt-sirohydrochlorin + 2 H+ (R05807, EC 4.99.1.3). Catalysed by sirohydrochlorin cobaltochelatase: BTHA_3088.
4. Cobalt-sirohydrochlorin <=> Cobalt-factor III. Cobalt-sirohydrochlorin + S-Adenosyl-L-methionine <=> Cobalt-factor III + S-Adenosyl-L-homocysteine (R05808, EC 2.1.1.151). Catalysed by precorrin-2/cobalt-factor-2 C20-methyltransferase: cobI (BTHA_2278).
5. Cobalt-factor III <=> Cobalt-precorrin 4. S-Adenosyl-L-methionine + Cobalt-factor III + Reduced acceptor <=> S-Adenosyl-L-homocysteine + Cobalt-precorrin 4 + Acceptor (R11580, EC 2.1.1.272). Catalysed by cobalt-precorrin 5A hydrolase / cobalt-factor III methyltransferase / precorrin-3B C17-methyltransferase: cobJ (BTHA_2279).
6. Cobalt-precorrin 4 <=> Cobalt-precorrin 5A. Cobalt-precorrin 4 + S-Adenosyl-L-methionine <=> Cobalt-precorrin 5A + S-Adenosyl-L-homocysteine (R05810, EC 2.1.1.271). Catalysed by precorrin-4/cobalt-precorrin-4 C11-methyltransferase: cobM (BTHA_2272).
7. Cobalt-precorrin 5A <=> Cobalt-precorrin 5B. Cobalt-precorrin 5A + H2O <=> Cobalt-precorrin 5B + Acetaldehyde (R07772, EC 3.7.1.12). Catalysed by cobalt-precorrin 5A hydrolase: BTHA_2289; cobalt-precorrin 5A hydrolase / cobalt-factor III methyltransferase / precorrin-3B C17-methyltransferase: cobJ.
8. Cobalt-precorrin 5B <=> Cobalt-precorrin 6. Cobalt-precorrin 5B + S-Adenosyl-L-methionine <=> Cobalt-precorrin 6 + S-Adenosyl-L-homocysteine (R07773, EC 2.1.1.195). Catalysed by cobalt-precorrin-5B (C1)-methyltransferase: cbiD (BTHA_2274).
